Cardiolipin Biosynthesis CL(18:4(6Z,9Z,12Z,15Z)/22:5(4Z,7Z,10Z,13Z,16Z)/20:5(5Z,8Z,11Z,14Z,17Z)/22:5(7Z,10Z,13Z,16Z,19Z)) (SMP0253493)

Organism: Homo sapiens
Category: Metabolite Pathway / Metabolic

Summary
Cardiolipin (CL) is an important component of the inner mitochondrial membrane where it constitutes about 20% of the total lipid composition. It is essential for the optimal function of numerous enzymes that are involved in mitochondrial energy metabolism (Wikipedia). Cardiolipin biosynthesis occurs mainly in the mitochondria, but there also exists an alternative synthesis route for CDP-diacylglycerol that takes place in the endoplasmic reticulum. This second route may supplement this pathway. All membrane-localized enzymes are coloured dark green in the image. First, dihydroxyacetone phosphate (or glycerone phosphate) from glycolysis is used by the cytosolic enzyme glycerol-3-phosphate dehydrogenase [NAD(+)] to synthesize sn-glycerol 3-phosphate. Second, the mitochondrial outer membrane enzyme glycerol-3-phosphate acyltransferase esterifies an acyl-group to the sn-1 position of sn-glycerol 3-phosphate to form 1-acyl-sn-glycerol 3-phosphate (lysophosphatidic acid or LPA). Third, the enzyme 1-acyl-sn-glycerol-3-phosphate acyltransferase converts LPA into phosphatidic acid (PA or 1,2-diacyl-sn-glycerol 3-phosphate) by esterifying an acyl-group to the sn-2 position of the glycerol backbone. PA is then transferred to the inner mitochondrial membrane to continue cardiolipin synthesis. Fourth, magnesium-dependent phosphatidate cytidylyltransferase catalyzes the conversion of PA into CDP-diacylglycerol. Fifth, CDP-diacylglycerol--glycerol-3-phosphate 3-phosphatidyltransferase synthesizes phosphatidylglycerophosphate (PGP). Sixth, phosphatidylglycerophosphatase and protein-tyrosine phosphatase dephosphorylates PGP to form phosphatidylglycerol (PG). Last, cardiolipin synthase catalyzes the synthesis of cardiolipin by transferring a phosphatidyl group from a second CDP-diacylglycerol to PG. It requires a divalent metal cation cofactor.

Reactions among these elements
1. Dihydroxyacetone phosphate + NADH => Glycerol 3-phosphate + NAD; catalyst: Glycerol-3-phosphate dehydrogenase [NAD(+)], cytoplasmic (GPD1)
2. Stearidonoyl-CoA + Glycerol 3-phosphate => Coenzyme A + LysoPA(18:4(6Z,9Z,12Z,15Z)/0:0); catalyst: Glycerol-3-phosphate acyltransferase (GPAM)
3. LysoPA(18:4(6Z,9Z,12Z,15Z)/0:0) + Osbondoyl-CoA => Coenzyme A + PA(18:4(6Z,9Z,12Z,15Z)/22:5(4Z,7Z,10Z,13Z,16Z)); catalyst: 1-Acyl-sn-glycerol-3-phosphate acyltransferase epsilon

Proteins
Glycerol-3-phosphate dehydrogenase [NAD(+)], cytoplasmic (GPD1, P21695); 1-Acyl-sn-glycerol-3-phosphate acyltransferase epsilon (AGPAT5, Q9NUQ2); Phosphatidate cytidylyltransferase 2 (CDS2, O95674); CDP-diacylglycerol--glycerol-3-phosphate 3-phosphatidyltransferase, mitochondrial (PGS1, Q32NB8); Phosphatidylglycerophosphatase and protein-tyrosine phosphatase 1 (PTPMT1, Q8WUK0); Cardiolipin synthase (CRLS1, Q9UJA2); Glycerol-3-phosphate acyltransferase

Genes in the diagram
GPAM

Metabolites
Coenzyme A; Cytidine monophosphate; Cytidine triphosphate; Dihydroxyacetone phosphate; Glycerol 3-phosphate; Hydrogen Ion; LysoPA(18:4(6Z,9Z,12Z,15Z)/0:0); NAD; NADH; Osbondoyl-CoA; PA(18:4(6Z,9Z,12Z,15Z)/22:5(4Z,7Z,10Z,13Z,16Z)); PG(16:0/16:0); Phosphate; Pyrophosphate; Stearidonoyl-CoA; Water

References
PMID 16678169, PMID 21173190, PMID 22409430, PMID 16460752, PMID 24549054, PMID 7772607, PMID 14702039, PMID 17974005